Anaplerotic Reactions in an organism or community that the file does not name
Subsystem of ModelinRefCondition_25dhpp (SystemsBioinformatics/cbmpy), a genome-scale metabolic model of an organism or community that the file does not name. It holds 3 reactions.
The model file names no subsystems; reactions are grouped by the subsystem or pathway that their identifiers have in BiGG, VMH, KEGG or MetaCyc, so a group may be only a fragment of its pathway.

1. phosphoenolpyruvate carboxylase (PPC), EC 4.1.1.31
   CO2 + H2O + Phosphoenolpyruvate => H+ + Phosphate + Oxaloacetate  (cytosol)

2. inorganic diphosphatase (PPA), EC 3.6.1.1
   H2O + Diphosphate => H+ + 2 Phosphate  (cytosol)

3. malic enzyme (NAD) (ME1), EC 1.1.1.38, 1.1.1.39
   Nicotinamide adenine dinucleotide phosphate + L-Malate => CO2 + Nicotinamide adenine dinucleotide phosphate - reduced + Pyruvate  (cytosol)